1496.2542.PATRIC.KEGGprot.bhi (csbl/cdifficile_diet_interactions): Riboflavin metabolism
Organism: an organism or community that the file does not name
10 reactions and 15 genes.
The model file names no subsystems; reactions are grouped by the subsystem or pathway that their identifiers have in BiGG, VMH, KEGG or MetaCyc, so a group may be only a fragment of its pathway.
Gene identifiers with a prefix, such as cdf:CD630_16980, appear to be sequence matches in KEGG and can belong to other species.

1. 3,4-Dihydroxy-2-butanone 4-phosphate synthase (rxn32814_c), EC 4.1.99.12
   D-Ribulose5-phosphate → Formate + 3-4-dihydroxy-2-butanone4-phosphate + H+  (cytosol)
   Genes: cdf:CD630_16980

2. 5-amino-6-(D-ribitylamino)uracil butanedionetransferase (rxn32021_c), EC 2.5.1.78
   4--1-D-Ribitylamino-5-aminouracil + 3-4-dihydroxy-2-butanone4-phosphate → 2 H2O + Phosphate + H+ + 6-7-Dimethyl-8--1-D-ribityllumazine  (cytosol)
   Genes: cdc:CD196_1620

3. 6,7-Dimethyl-8-(1-D-ribityl)lumazine:6,7-dimethyl-8-(1-D-ribityl) (rxn32591_c), EC 2.5.1.9
   2 6-7-Dimethyl-8--1-D-ribityllumazine + H+ → Riboflavin + 4--1-D-Ribitylamino-5-aminouracil  (cytosol)
   Genes: cdf:CD630_16990

4. ATP:riboflavin 5'-phosphotransferase (rxn32424_c), EC 2.7.1.26
   ATP + Riboflavin ⇌ ADP + FMN  (cytosol)
   Genes: cdc:CD196_1177 or sbr:SY1_23010 or fsa:C5Q98_01020

5. ATP:FMN adenylyltransferase (rxn33129_c), EC 2.7.7.2
   ATP + FMN → FAD + PPi  (cytosol)
   Genes: cdc:CD196_1177 or sbr:SY1_23010 or fsa:C5Q98_01020

6. Fmn Hydrolase (rxn38689_c), EC 3.1.3.-, 3.1.3.102, 3.1.3.2
   H2O + FMN → Phosphate + H+ + Riboflavin  (cytosol)
   Genes: ebm:SG0102_09960 or erm:EYR00_04730

7. GTP 7,8-8,9-dihydrolase (diphosphate-forming) (rxn32287_c), EC 3.5.4.25
   3 H2O + GTP → 2,5-Diamino-6-(5'-phosphoribosylamino)-4-pyrimidineone + PPi + Formate + 3 H+  (cytosol)
   Genes: cdf:CD630_16980 or arn:CGK93_10245

8. 2,5-Diamino-6-hydroxy-4-(5-phosphoribosylamino)-pyrimidine 2-aminohydrolase (rxn32932_c), EC 3.5.4.26
   H2O + H+ + 2,5-Diamino-6-(5'-phosphoribosylamino)-4-pyrimidineone → 5-Amino-6--5-phosphoribosylaminouracil + NH3  (cytosol)
   Genes: cdc:CD196_1623

9. 5-Amino-6-(5-Phosphoribitylamino)Uracil:Nadp+ 1'-Oxidoreductase (rxn33143_c), EC 1.1.1.193
   NADP + 5-Amino-6--5-phosphoribitylaminouracil ⇌ NADPH + H+ + 5-Amino-6--5-phosphoribosylaminouracil  (cytosol)
   Genes: cdc:CD196_1623

10. 5-amino-6-(5-phosphoribitylamino)uracil phosphatase (rxn31834_c), EC 3.1.3.-, 3.1.3.104
   5-Amino-6--5-phosphoribitylaminouracil + H2O → 4--1-D-Ribitylamino-5-aminouracil + Phosphate  (cytosol)
   Genes: ebm:SG0102_09960 or sje:AAV35_001515 or fpd:CTM68_09610 or bso:BSNT_06749 or vhl:BME96_15615 or erm:EYR00_04730 or bha:BH0497